Path2Models BMID000000141155: Glucosinolate biosynthesis
Organism: Burkholderia cenocepacia (strain HI2424)
3 reactions and 5 genes.
The model assigns no subsystems; reactions are grouped by the KEGG pathway of their KEGG reaction, so a group may be only a fragment of its pathway. Arrows are two-way because the pipeline did not curate directions.

- 3-methyl-2-oxobutanoate + L-glutamate <=> L-valine zwitterion + 2-oxoglutarate in the intracellular. L-Valine:2-oxoglutarate aminotransferase (EC 2.6.1.42, 2.6.1.6), encoded by Bcen2424_2631 or Bcen2424_4643 or Bcen2424_1855 or MetaCyc_GHR7_4717_MONOMER or MetaCyc_GHR7_2701_MONOMER.
- 2-oxoglutarate + L-isoleucine zwitterion <=> (S)-3-methyl-2-oxovalerate + L-glutamate in the intracellular. L-Isoleucine:2-oxoglutarate aminotransferase (EC 2.6.1.42, 2.6.1.67), encoded by Bcen2424_2631 or Bcen2424_4643 or MetaCyc_GHR7_4717_MONOMER or MetaCyc_GHR7_2701_MONOMER.
- 4-methyl-2-oxopentanoate + L-glutamate <=> L-leucine zwitterion + 2-oxoglutarate in the intracellular. L-Leucine:2-oxoglutarate aminotransferase (EC 2.6.1.42, 2.6.1.6, 2.6.1.67), encoded by Bcen2424_2631 or Bcen2424_4643 or MetaCyc_GHR7_4717_MONOMER or MetaCyc_GHR7_2701_MONOMER.

Genes: Bcen2424_2631, Bcen2424_4643, Bcen2424_1855, MetaCyc_GHR7_4717_MONOMER, MetaCyc_GHR7_2701_MONOMER